Purine metabolism in Bacillus subtilis subsp. subtilis str. 168
Subsystem of Bacillus_subtilis_subsp._subtilis_str._168_SEED_model (yw595/SEED), a genome-scale metabolic model of Bacillus subtilis subsp. subtilis str. 168. It holds 47 reactions and 50 genes.
The model file names no subsystems; reactions are grouped by the subsystem or pathway that their identifiers have in BiGG, VMH, KEGG or MetaCyc, so a group may be only a fragment of its pathway.

- H+ + 5'-Phosphoribosyl-4-carboxy-5-aminoimidazole -> CO2 + AIR in the cytosol. 1-(5-Phospho-D-ribosyl)-5-amino-4-imidazolecarboxylate carboxy-lyase (EC 4.1.1.21), encoded by peg.643 and peg.644.
- ATP + 5'-Phosphoribosylformylglycinamidine <-> ADP + Phosphate + H+ + AIR in the cytosol. 2-(Formamido)-N1-(5-phosphoribosyl)acetamidine cyclo-ligase (EC 6.3.3.1), encoded by peg.651.
- Phosphate + H+ + Adenosine <-> Adenine + Ribose 1-phosphate in the cytosol. Adenosine:orthophosphate ribosyltransferase (EC 2.4.2.1), encoded by peg.1967.
- PRPP + Adenine -> PPi + AMP in the cytosol. AMP:pyrophosphate phosphoribosyltransferase (EC 2.4.2.8), encoded by peg.2764.
- H2O + H+ + Adenine -> NH3 + HYXN in the cytosol. Adenine aminohydrolase (EC 3.5.4.2), encoded by ade.
- Phosphate + H+ + Deoxyinosine <-> HYXN + deoxyribose-1-phosphate in the cytosol. Deoxyinosine:orthophosphate ribosyltransferase (EC 2.4.2.4), encoded by punA.
- PRPP + HYXN -> PPi + IMP in the cytosol. IMP:pyrophosphate phosphoribosyltransferase (EC 2.4.2.8), encoded by peg.68.
- H2O + IMP <-> FAICAR in the cytosol. IMP 1,2-hydrolase (decyclizing) (EC 2.1.2.3, 3.5.4.10), encoded by peg.653.
- 10-Formyltetrahydrofolate + AICAR <-> Tetrahydrofolate + FAICAR in the cytosol. 10-Formyltetrahydrofolate:5'-phosphoribosyl-5-amino-4- (EC 2.1.2.3), encoded by peg.653.
- 10-Formyltetrahydrofolate + GAR <-> H+ + Tetrahydrofolate + N-Formyl-GAR in the cytosol. 10-Formyltetrahydrofolate:5'-phosphoribosylglycinamide (EC 2.1.2.2), encoded by peg.652.
- H2O + ATP + L-Glutamine + N-Formyl-GAR -> ADP + Phosphate + L-Glutamate + H+ + 5'-Phosphoribosylformylglycinamidine in the cytosol. 5'-Phosphoribosylformylglycinamide:L-glutamine amido-ligase (EC 6.3.5.3), encoded by peg.648 and peg.649.
- GTP + L-Aspartate + IMP -> Phosphate + GDP + 2 H+ + Adenylosuccinate in the cytosol. IMP:L-aspartate ligase (GDP-forming) (EC 6.3.4.4), encoded by peg.4048.
- Adenylosuccinate <-> AMP + Fumarate in the cytosol. N6-(1,2-Dicarboxyethyl)AMP AMP-lyase (EC 4.3.2.2), encoded by peg.645.
- SAICAR <-> Fumarate + AICAR in the cytosol. 1-(5'-Phosphoribosyl)-5-amino-4-(N-succinocarboxamide)-imidazole (EC 4.3.2.2), encoded by peg.645.
- H2O + NAD + IMP <-> NADH + H+ + XMP in the cytosol. IMP:NAD+ oxidoreductase (EC 1.1.1.205), encoded by peg.9.
- H2O + ATP + L-Glutamine + XMP -> PPi + AMP + L-Glutamate + H+ + GMP in the cytosol. Xanthosine-5'-phosphate:L-glutamine amido-ligase (AMP-forming) (EC 6.3.5.2), encoded by peg.636.
- ATP + GMP <-> ADP + GDP in the cytosol. ATP:(d)GMP phosphotransferase (EC 2.7.4.8), encoded by gmk.
- NADPH + 2 H+ + GMP -> NADP + NH3 + IMP in the cytosol. NADH:guanosine-5'-phosphate oxidoreductase(deaminating) (EC 1.7.1.7), encoded by guaC.
- H2O + NAD + HYXN <-> NADH + H+ + XAN in the cytosol. Xanthine:NAD+ oxidoreductase (EC 1.17.1.4), encoded by pucApeg.3257 and pucBpeg.3256 and pucCpeg.3255 and pucDpeg.3254 and pucEpeg.3253.
- PRPP + XAN -> PPi + XMP in the cytosol. XMP:pyrophosphate phosphoribosyltransferase (EC 2.4.2.8), encoded by peg.2212.
- H2O + NAD + XAN <-> NADH + H+ + Urate in the cytosol. xanthine:NAD+ oxidoreductase (EC 1.17.1.4), encoded by pucA and pucB and pucC and pucD and pucE.
- Phosphate + H+ + Deoxyadenosine <-> Adenine + deoxyribose-1-phosphate in the cytosol. Deoxyadenosine:orthophosphate ribosyltransferase (EC 2.4.2.4), encoded by peg.1967.
- Phosphate + H+ + Deoxyguanosine <-> Guanine + deoxyribose-1-phosphate in the cytosol. Deoxyguanosine:orthophosphate ribosyltransferase (EC 2.4.2.4), encoded by punA.
- PRPP + Guanine -> PPi + GMP in the cytosol. GMP:pyrophosphate phosphoribosyltransferase (EC 2.4.2.7), encoded by peg.68.
- H2O + H+ + Guanine -> NH3 + XAN in the cytosol. Guanine aminohydrolase (EC 3.5.4.3), encoded by gdepeg.1319.
- Phosphate + H+ + Guanosine <-> Guanine + Ribose 1-phosphate in the cytosol. guanosine:orthophosphate ribosyltransferase (EC 2.4.2.15), encoded by punA.
- H2O + 2 H+ + Allantoate -> CO2 + NH3 + Ureidoglycine in the cytosol. allantoate amidinohydrolase (decarboxylating) (EC 3.5.3.9), encoded by pucFpeg.3259.
- H2O + Ureidoglycine <-> NH3 + Ureidoglycolate in the cytosol. Ureidoglycine aminohydrolase (EC 3.5.3.9), encoded by pucFpeg.3259.
- Ureidoglycolate <-> Glyoxalate + Urea in the cytosol. (-)-Ureidoglycolate urea-lyase (EC 4.3.2.3), encoded by pucGpeg.3258.
- H2O + 2 H+ + Urea -> CO2 + 2 NH3 in the cytosol. Urea amidohydrolase (EC 3.5.1.5), encoded by peg.3673 and peg.3672 and peg.3671.
- ATP + AMP <-> 2 ADP in the cytosol. ATP:AMP phosphotransferase (EC 2.7.4.3), encoded by peg.137.
- ATP + L-Aspartate + 5'-Phosphoribosyl-4-carboxy-5-aminoimidazole -> ADP + Phosphate + 2 H+ + SAICAR in the cytosol. 1-(5-Phosphoribosyl)-5-amino-4-carboxyimidazole:L-aspartate ligase (EC 6.3.2.6), encoded by peg.646.
- ATP + Deoxyadenosine <-> ADP + dAMP in the cytosol. ATP:deoxyadenosine 5'-phosphotransferase (EC 2.7.1.76), encoded by dck.
- ATP + dAMP <-> ADP + dADP in the cytosol. ATP:AMP phosphotransferase (EC 2.7.4.3), encoded by peg.137.
- ATP + dADP <-> ADP + dATP in the cytosol. ATP:nucleoside-diphosphate phosphatransferase (EC 2.7.4.6), encoded by peg.2277.
- ATP + Deoxyguanosine <-> ADP + dGMP in the cytosol. ATP:deoxyguanosine 5'-phosphotransferase (EC 2.7.1.113), encoded by dgk.
- ATP + dGMP <-> ADP + dGDP in the cytosol. ATP:(d)GMP phosphotransferase (EC 2.7.4.8), encoded by gmk.
- ATP + dGDP <-> ADP + dGTP in the cytosol. ATP:nucleoside-diphosphate phosphatransferase (EC 2.7.4.6), encoded by peg.2277.
- ATP + GDP <-> ADP + GTP in the cytosol. ATP:nucleoside-diphosphate phosphatransferase (EC 2.7.4.6), encoded by peg.2277.
- ATP + GTP <-> AMP + Guanosine 5'-triphosphate,3'-diphosphate in the cytosol. ATP:GTP 3'-pyrophosphotransferase (EC 2.7.6.5), encoded by peg.2763.
- ATP + IDP <-> ADP + ITP in the cytosol. ATP:nucleoside-diphosphate phosphatransferase (EC 2.7.4.6), encoded by peg.2277.
- H2O + L-Glutamine + PRPP -> PPi + L-Glutamate + 5-Phosphoribosylamine in the cytosol. 5-Phosphoribosylamine:pyrophosphate phosphoribosyltransferase (EC 2.4.2.14), encoded by peg.650.
- ATP + Glycine + 5-Phosphoribosylamine -> ADP + Phosphate + H+ + GAR in the cytosol. 5-Phospho-D-ribosylamine:glycine ligase (ADP-forming) (EC 6.3.4.13), encoded by peg.654.
- ADP + trdrd -> H2O + dADP + trdox in the cytosol. Ribonucleotide reductase: ADP (EC 1.17.4.1), encoded by peg.1742 and peg.1743 and nrdI.
- GDP + trdrd -> H2O + dGDP + trdox in the cytosol. Ribonucleotide reductase: GDP (EC 1.17.4.1), encoded by peg.1742 and peg.1743 and nrdI.
- ATP + Sulfate + H+ <-> PPi + APS in the cytosol. ATP:sulfate adenylyltransferase (EC 2.7.7.4), encoded by (sat) or (peg.1092).
- ATP + APS <-> ADP + 3-phosphoadenylylsulfate in the cytosol. ATP:adenylylsulfate 3'-phosphotransferase (EC 2.7.1.25), encoded by (cysC) or (peg.1091).

Genes: peg.643, peg.644, peg.652, peg.653, peg.645, peg.2764, ade, peg.1967, cysC, peg.1091, pucFpeg.3259, peg.137, peg.646, peg.654, peg.648, peg.649, peg.651, peg.636, peg.2277, dck, dgk, punA, gmk, peg.2763, peg.4048, peg.68, gdepeg.1319, pucApeg.3257, pucBpeg.3256, pucCpeg.3255, pucDpeg.3254, pucEpeg.3253, peg.9, peg.650, guaC, peg.1742, peg.1743, nrdI, sat, peg.1092, peg.3673, peg.3672, peg.3671, pucGpeg.3258, peg.2212, pucA, pucB, pucC, pucD, pucE